lane122s000600_bin.1.s (franciscozorrilla/soil_auxo): Central Metabolism
Organism: an organism or community that the file does not name
4 reactions and 2 genes.
The model file names no subsystems; reactions are grouped by the subsystem or pathway that their identifiers have in BiGG, VMH, KEGG or MetaCyc, so a group may be only a fragment of its pathway.

1. Glycerol-3-phosphate dehydrogenase (FAD), EC 1.1.5.3, 1.1.99.5
   FAD + Glycerol 3-phosphate <=> Dihydroxyacetone phosphate + FADH2  (cytosol)
   Genes: NODE_13_length_89701_cov_5_967698_67
   Rhea 31283, 31284; KEGG R00848; MetaNetX MNXR99875

2. Isobutyryl-CoA mutase, EC 5.4.99.13
   Butanoyl-CoA <=> Isobutyryl-CoA  (cytosol)
   Rhea 13141, 13142; KEGG R01181; MetaNetX MNXR100777

3. Inositol 2-dehydrogenase, EC 1.1.1.18
   Myo-Inositol + NAD+ => 2-Inosose + H+ + NADH  (cytosol)
   Genes: NODE_1_length_662519_cov_5_597737_153
   Rhea 16949, 16950; KEGG R01183; MetaNetX MNXR100842

4. 3-oxoacid CoA-transferase (Succinyl-CoA: acetoacetate), EC 2.8.3.5
   Acetoacetate + Succinyl-CoA <=> Acetoacetyl-CoA + Succinate  (cytosol)
   Rhea 25480, 25481; KEGG R00410; MetaNetX MNXR102148